Citric Acid Cycle in an organism or community that the file does not name
Subsystem of SRR9222056.asm1 (Gibbons-Lab/2021_microbiome_course_data), a genome-scale metabolic model of an organism or community that the file does not name. It holds 10 reactions and 10 genes.
The model file names no subsystems; reactions are grouped by the subsystem or pathway that their identifiers have in BiGG, VMH, KEGG or MetaCyc, so a group may be only a fragment of its pathway.

reaction | equation | compartment | EC | gene rule | PMID
FUM: Fumarase | Fumarate + H2O <=> L-Malate | cytosol | 4.2.1.2 | k79_45_48 or (k79_45_47 and k79_45_48) | -
MDH: Malate dehydrogenase | L-Malate + NAD+ <=> H+ + NADH + Oxaloacetate | cytosol | 1.1.1.299, 1.1.1.37 | k79_103_33 or k79_103_73 or k79_95_94 | -
CS: Citrate synthase | Acetyl-CoA + H2O + Oxaloacetate => Citrate + CoA + H+ | cytosol | 2.3.3.1, 2.3.3.16, 2.3.3.3 | k79_86_68 | -
ACONT: Aconitate hydratase | Citrate <=> Isocitrate | cytosol | 4.2.1.3 | k79_86_69 | -
ACONTb: Aconitase (half-reaction B, Isocitrate hydro-lyase) | Cis-Aconitate + H2O <=> Isocitrate | cytosol | 4.2.1.3 | k79_86_69 | -
ICDHyr: Isocitrate dehydrogenase (NADP) | Isocitrate + NADP+ <=> 2-Oxoglutarate + CO2 + NADPH | cytosol | 1.1.1.42 | k79_86_70 | -
AKGDH: 2-Oxogluterate dehydrogenase | 2-Oxoglutarate + CoA + NAD+ => CO2 + NADH + Succinyl-CoA | cytosol | 1.2.1.52, 1.2.4.2, 1.8.1.4, 2.3.1.61 | k79_125_173 | -
SUCOAS: Succinyl-CoA synthetase (ADP-forming) | ATP + CoA + Succinate <=> ADP + Phosphate + Succinyl-CoA | cytosol | 6.2.1.5 | - | -
ACONTa: Aconitase (half-reaction A, Citrate hydro-lyase) | Citrate <=> Cis-Aconitate + H2O | cytosol | 4.2.1.3 | k79_86_69 | -
SUCD1: Succinate dehydrogenase | FADH2 + Fumarate => FAD + Succinate | cytosol | 1.3.5.1 | k79_147_13 | -